A KEGG organism pathway
Organism: Halomicrobium mukohataei (Prokaryotes > Archaea > Methanobacteriota > Halomicrobium) (part 5 of 6)
Projected from a reference pathway through KEGG orthologs, so not all of it need apply to this organism.

## Further reactions
  7,8-Dihydroneopterin 3'-triphosphate <=> 6-Pyruvoyltetrahydropterin. 7,8-Dihydroneopterin 3'-triphosphate <=> 6-Pyruvoyltetrahydropterin + Triphosphate (R04286, EC 4.2.3.12). Catalysed by 6-pyruvoyltetrahydropterin/6-carboxytetrahydropterin synthase: Hmuk_0590.
  L-Tyrosine <=> Tyramine. L-Tyrosine <=> Tyramine + CO2 (R00736, EC 4.1.1.25). Catalysed by tyrosine decarboxylase / aspartate 1-decarboxylase: Hmuk_2995.
  Ammonia <=> L-Glutamine. ATP + L-Glutamate + Ammonia <=> ADP + Orthophosphate + L-Glutamine (R00253, EC 6.3.1.2). Catalysed by glutamine synthetase: Hmuk_0709.
  Very-long-chain acyl-CoA <=> Very-long-chain alpha-carboxyacyl-CoA. ATP + Very-long-chain acyl-CoA + HCO3- <=> ADP + Orthophosphate + Very-long-chain alpha-carboxyacyl-CoA (R13256, EC 6.4.1.-). Catalysed by acetyl-CoA/propionyl-CoA/long-chain acyl-CoA carboxylase, biotin carboxylase, biotin carboxyl carrier protein: Hmuk_2575.
  (2R)-3-Sulfolactate <=> 3-Sulfopyruvate. (2R)-3-Sulfolactate + NAD+ <=> 3-Sulfopyruvate + NADH + H+ (R07136, EC 1.1.1.37). Catalysed by malate dehydrogenase: Hmuk_0803.
  N-Acetylornithine <=> L-Ornithine. N-Acetylornithine + H2O <=> Acetate + L-Ornithine (R00669, EC 3.5.1.16). Catalysed by acetylornithine deacetylase: Hmuk_0287.
  L-Arginine <=> L-Ornithine + Urea. L-Arginine + H2O <=> L-Ornithine + Urea (R00551, EC 3.5.3.1). Catalysed by arginase: Hmuk_2733.
  L-Aspartate 4-semialdehyde <=> L-2,4-Diaminobutanoate. L-Glutamate + L-Aspartate 4-semialdehyde <=> 2-Oxoglutarate + L-2,4-Diaminobutanoate (R06977, EC 2.6.1.76). Catalysed by diaminobutyrate-2-oxoglutarate transaminase: Hmuk_3329.
  L-Aspartate <=> beta-Alanine. L-Aspartate <=> beta-Alanine + CO2 (R00489, EC 4.1.1.11). Catalysed by tyrosine decarboxylase / aspartate 1-decarboxylase: Hmuk_2995.
  3-Oxopropanoate <=> Acetyl-CoA. 3-Oxopropanoate + CoA + NAD+ <=> Acetyl-CoA + CO2 + NADH + H+ (R00705, EC 1.2.1.18, 1.2.1.27). Catalysed by malonate-semialdehyde dehydrogenase (acetylating) / methylmalonate-semialdehyde dehydrogenase: Hmuk_0324.
  3-Oxopropanoate <=> Acetyl-CoA. 3-Oxopropanoate + CoA + NADP+ <=> Acetyl-CoA + CO2 + NADPH + H+ (R00706, EC 1.2.1.18). Catalysed by malonate-semialdehyde dehydrogenase (acetylating) / methylmalonate-semialdehyde dehydrogenase: Hmuk_0324.
  Acetyl-CoA + Malonyl-[acyl-carrier protein] <=> Acetoacetyl-[acp]. Acetyl-CoA + Malonyl-[acyl-carrier protein] <=> Acetoacetyl-[acp] + CoA + CO2 (R10707, EC 2.3.1.180). Catalysed by 3-oxoacyl-[acyl-carrier-protein] synthase III: Hmuk_2531.
  L-Serine <=> Pyruvate. L-Serine <=> Pyruvate + Ammonia (R00220, EC 4.3.1.19). Catalysed by threonine dehydratase: Hmuk_0834, Hmuk_3238.
  3-Aminopropanal <=> beta-Alanine. 3-Aminopropanal + NAD+ + H2O <=> beta-Alanine + NADH + H+ (R00904, EC 1.2.1.3). Catalysed by aldehyde dehydrogenase (NAD+): Hmuk_2343.
  L-Glutamate + L-Cysteine <=> gamma-L-Glutamyl-L-cysteine. ATP + L-Glutamate + L-Cysteine <=> ADP + Orthophosphate + gamma-L-Glutamyl-L-cysteine (R00894, EC 6.3.2.2). Catalysed by glutamate---cysteine ligase / carboxylate-amine ligase: Hmuk_2239.
  UDP-2,3-diacetamido-2,3-dideoxy-alpha-D-glucuronate <=> UDP-2,3-diacetamido-2,3-dideoxy-alpha-D-mannuronate (R09600, EC 5.1.3.23). Catalysed by UDP-GlcNAc3NAcA epimerase: Hmuk_2022.
  1D-myo-Inositol 3-phosphate <=> myo-Inositol. 1D-myo-Inositol 3-phosphate + H2O <=> myo-Inositol + Orthophosphate (R01187, EC 3.1.3.25). Catalysed by myo-inositol-1(or 4)-monophosphatase: Hmuk_0111, Hmuk_2222.
  N4-Acetylaminobutanal <=> 4-Acetamidobutanoate. N4-Acetylaminobutanal + NAD+ + H2O <=> 4-Acetamidobutanoate + NADH + H+ (R05050, EC 1.2.1.3). Catalysed by aldehyde dehydrogenase (NAD+): Hmuk_2343.
  (S)-Malate <=> Pyruvate + CO2. (S)-Malate + NADP+ <=> Pyruvate + CO2 + NADPH + H+ (R00216, EC 1.1.1.40). Catalysed by malate dehydrogenase (oxaloacetate-decarboxylating)(NADP+): Hmuk_1754.
  3'-Phosphoadenylyl sulfate <=> Sulfite. Thioredoxin + 3'-Phosphoadenylyl sulfate <=> Thioredoxin disulfide + Sulfite + Adenosine 3',5'-bisphosphate (R02021, EC 1.8.4.8). Catalysed by phosphoadenosine phosphosulfate reductase: Hmuk_3124.
  UDP-alpha-D-galactose <=> UDP-glucose. UDP-glucose <=> UDP-alpha-D-galactose (R00291, EC 5.1.3.2). Catalysed by UDP-glucose 4-epimerase: Hmuk_0684, Hmuk_1432, Hmuk_2040.
  2-Oxo-2,3-dihydrofuran-5-acetate <=> 3-Oxoadipate. 2-Oxo-2,3-dihydrofuran-5-acetate + H2O <=> 3-Oxoadipate (R02991, EC 3.1.1.24). Catalysed by 3-oxoadipate enol-lactonase: Hmuk_1122.
  2,5-Dioxopentanoate <=> 2-Oxoglutarate. 2,5-Dioxopentanoate + NADP+ + H2O <=> 2-Oxoglutarate + NADPH + H+ (R00264, EC 1.2.1.3). Catalysed by aldehyde dehydrogenase (NAD+): Hmuk_2343.
  GMP <=> Guanosine. GMP + H2O <=> Guanosine + Orthophosphate (R01227, EC 3.1.3.5). Catalysed by 5'/3'-nucleotidase: Hmuk_2355.
  alpha-D-Glucose 6-phosphate <=> D-Glucose 1-phosphate. D-Glucose 1-phosphate <=> alpha-D-Glucose 6-phosphate (R00959, EC 5.4.2.2). Catalysed by phosphomannomutase / phosphoglucomutase: Hmuk_0852.
  Dihydrolipoylprotein <=> Enzyme N6-(dihydrolipoyl)lysine. Dihydrolipoylprotein + Lipoyl-carrier protein E2 <=> Glycine cleavage system H + Enzyme N6-(dihydrolipoyl)lysine (R12432, EC 2.3.1.204). Catalysed by lipoyl-[GcvH]:protein N-lipoyltransferase: Hmuk_0211.
  L-Arogenate <=> L-Phenylalanine. L-Arogenate <=> L-Phenylalanine + H2O + CO2 (R00691, EC 4.2.1.51). Catalysed by prephenate dehydratase: Hmuk_0983.
  Nitrate <=> Nitrite. Nitrate + Hydroquinone <=> Nitrite + Quinone + H2O (R09497, EC 1.7.5.1). Catalysed by nitrate reductase / nitrite oxidoreductase, alpha subunit: Hmuk_2470; nitrate reductase / nitrite oxidoreductase, beta subunit: Hmuk_2469.
  D-Glucose 1-phosphate <=> D-Glucose 6-phosphate (R08639, EC 5.4.2.2). Catalysed by phosphomannomutase / phosphoglucomutase: Hmuk_0852.
  Hexadecanoic acid <=> Palmitoyl-CoA. ATP + Hexadecanoic acid + CoA <=> AMP + Palmitoyl-CoA + Diphosphate (R01280, EC 6.2.1.3). Catalysed by long-chain-fatty-acid---CoA ligase: Hmuk_2236.
  Ubiquinone + NADH + H+ => Ubiquinol + NAD+. Ubiquinone + NADH + H+ + 4 H+ <=> Ubiquinol + NAD+ + 4 H+ (R11945, EC 7.1.1.2). Catalysed by NADH-quinone oxidoreductase subunit A: Hmuk_1917; NADH-quinone oxidoreductase subunit B: Hmuk_1918; NADH-quinone oxidoreductase subunit H: Hmuk_1920; NADH-quinone oxidoreductase subunit I: Hmuk_1921; NADH-quinone oxidoreductase subunit J: Hmuk_1922; NADH-quinone oxidoreductase subunit K: Hmuk_1924; NADH-quinone oxidoreductase subunit L: Hmuk_1925; NADH-quinone oxidoreductase subunit N: Hmuk_1927; NADH-quinone oxidoreductase subunit C/D: Hmuk_0188, Hmuk_1919.
  D-Ribose 5-phosphate <=> 5-Phospho-alpha-D-ribose 1-diphosphate. ATP + D-Ribose 5-phosphate <=> AMP + 5-Phospho-alpha-D-ribose 1-diphosphate (R01049, EC 2.7.6.1). Catalysed by ribose-phosphate pyrophosphokinase: Hmuk_0911.
  (Glc)3 (GlcNAc)2 (Man)9 (PP-Dol)1 + Protein asparagine <=> Dolichyl diphosphate + (Glc)3 (GlcNAc)2 (Man)9 (Asn)1. Protein asparagine + G00008 <=> Dolichyl diphosphate + G00009 (R05976, EC 2.4.99.18). Catalysed by dolichyl-diphosphooligosaccharide---protein glycosyltransferase: Hmuk_1479.
  D-Ribose 5-phosphate + D-Glyceraldehyde 3-phosphate + L-Glutamine <=> Pyridoxal phosphate. D-Ribose 5-phosphate + D-Glyceraldehyde 3-phosphate + L-Glutamine <=> Pyridoxal phosphate + L-Glutamate + 3 H2O + Orthophosphate (R10089, EC 4.3.3.6). Catalysed by pyridoxal 5'-phosphate synthase pdxS subunit: Hmuk_1649; pyridoxal 5'-phosphate synthase pdxT subunit: Hmuk_0551.
  2-Oxoadipate <=> Glutaryl-CoA. 2-Oxoadipate + CoA + NAD+ <=> Glutaryl-CoA + CO2 + NADH + H+ (R01933, EC 1.2.1.-). Catalysed by dihydrolipoyl dehydrogenase: Hmuk_0985.
  Cadaverine <=> N-Hydroxycadaverine. Cadaverine + FADH2 + Oxygen <=> N-Hydroxycadaverine + FAD + H2O (R13598, EC 1.14.13.-). Catalysed by putrescine/cadaverine/1,3-diaminopropane N-hydroxylase: Hmuk_3333.
  3-Oxostearoyl-[acp] <=> (3R)-3-Hydroxyoctadecanoyl-[acyl-carrier protein]. 3-Oxostearoyl-[acp] + NADPH + H+ <=> (3R)-3-Hydroxyoctadecanoyl-[acyl-carrier protein] + NADP+ (R07763, EC 1.1.1.100). Catalysed by 3-oxoacyl-[acyl-carrier protein] reductase: Hmuk_0940, Hmuk_0992, Hmuk_1023, Hmuk_2280.
  Octanoic acid <=> [Lipoyl-carrier protein E2]-N6-octanoyl-L-lysine. ATP + Octanoic acid + Lipoyl-carrier protein E2 <=> [Lipoyl-carrier protein E2]-N6-octanoyl-L-lysine + AMP + Diphosphate (R12429, EC 6.3.1.20). Catalysed by lipoate---protein ligase: Hmuk_0187.
  Acetoacetyl-CoA <=> (S)-3-Hydroxybutanoyl-CoA. (S)-3-Hydroxybutanoyl-CoA + NADP+ <=> Acetoacetyl-CoA + NADPH + H+ (R01976, EC 1.1.1.157). Catalysed by 3-hydroxybutyryl-CoA dehydrogenase: Hmuk_2678, Hmuk_2910.
  (R)-3-Hydroxybutanoyl-CoA <=> Poly-beta-hydroxybutyrate. n (R)-3-Hydroxybutanoyl-CoA <=> Poly-beta-hydroxybutyrate + n CoA (R04254, EC 2.3.1.304). Catalysed by poly[(R)-3-hydroxyalkanoate] polymerase subunit PhaC: Hmuk_0991; poly[(R)-3-hydroxyalkanoate] polymerase subunit PhaE: Hmuk_0990.
  3-Oxopropanoate <=> beta-Alanine. beta-Alanine + 2-Oxoglutarate <=> 3-Oxopropanoate + L-Glutamate (R00908, EC 2.6.1.19). Catalysed by 4-aminobutyrate aminotransferase: Hmuk_2207.
  Propanoyl-CoA <=> 2-Methylacetoacetyl-CoA. Propanoyl-CoA + Acetyl-CoA <=> CoA + 2-Methylacetoacetyl-CoA (R00927, EC 2.3.1.16). Catalysed by acetyl-CoA acyltransferase: Hmuk_0736.
  L-Glutamate <=> L-Glutamine. L-Glutamine + H2O <=> L-Glutamate + Ammonia (R00256, EC 3.5.1.2, 6.3.5.5). Catalysed by carbamoyl-phosphate synthase large subunit: Hmuk_1462, Hmuk_1632; carbamoyl-phosphate synthase small subunit: Hmuk_1553; phosphoribosylformylglycinamidine synthase subunit PurQ / glutaminase: Hmuk_1426.
  2-Oxoglutarate <=> L-Glutamate. L-Glutamate + NAD+ + H2O <=> 2-Oxoglutarate + Ammonia + NADH + H+ (R00243, EC 1.4.1.3). Catalysed by glutamate dehydrogenase (NAD(P)+): Hmuk_3114, Hmuk_3134, Hmuk_3380.
  (4R)-4-Hydroxy-2-oxoglutarate <=> L-erythro-4-Hydroxyglutamate. L-erythro-4-Hydroxyglutamate + 2-Oxoglutarate <=> (4R)-4-Hydroxy-2-oxoglutarate + L-Glutamate (R05052, EC 2.6.1.1). Catalysed by aspartate aminotransferase: Hmuk_1911, Hmuk_2821, Hmuk_2962.
  Glycine <=> L-Threonine. L-Threonine <=> Glycine + Acetaldehyde (R00751, EC 4.1.2.48). Catalysed by threonine aldolase: Hmuk_2053.
  Acetate <=> Acetyl-CoA. ATP + Acetate + CoA <=> ADP + Acetyl-CoA + Orthophosphate (R00229, EC 6.2.1.13). Catalysed by acetate---CoA ligase (ADP-forming): Hmuk_2291.
  Acetate <=> Acetyl adenylate. ATP + Acetate <=> Diphosphate + Acetyl adenylate (R00316, EC 6.2.1.1). Catalysed by acetyl-CoA synthetase: Hmuk_2056, Hmuk_2167.
  Acetyl adenylate <=> Acetyl-CoA. Acetyl adenylate + CoA <=> AMP + Acetyl-CoA (R00236, EC 6.2.1.1). Catalysed by acetyl-CoA synthetase: Hmuk_2056, Hmuk_2167.
  Acetaldehyde <=> Acetate. Acetaldehyde + NAD+ + H2O <=> Acetate + NADH + H+ (R00710, EC 1.2.1.3). Catalysed by aldehyde dehydrogenase (NAD+): Hmuk_2343.
  alpha-D-Ribose 1,2-cyclic phosphate 5-phosphate <=> D-Ribose 1,5-bisphosphate. alpha-D-Ribose 1,2-cyclic phosphate 5-phosphate + H2O <=> D-Ribose 1,5-bisphosphate (R10205, EC 3.1.4.55). Catalysed by phosphoribosyl 1,2-cyclic phosphate phosphodiesterase: Hmuk_0734.
  Acetyl phosphate <=> Acetate. Acetyl phosphate + H2O <=> Acetate + Orthophosphate (R00317, EC 3.6.1.7). Catalysed by acylphosphatase: Hmuk_2406.
  L-Cysteate <=> 3-Sulfopyruvate. L-Cysteate + 2-Oxoglutarate <=> 3-Sulfopyruvate + L-Glutamate (R02433, EC 2.6.1.1). Catalysed by aspartate aminotransferase: Hmuk_1911, Hmuk_2821, Hmuk_2962.
  Pyruvate <=> Mercaptopyruvate. Mercaptopyruvate + Thioredoxin <=> Hydrogen sulfide + Pyruvate + Thioredoxin disulfide (R03105, EC 2.8.1.2). Catalysed by thiosulfate/3-mercaptopyruvate sulfurtransferase: Hmuk_1145, Hmuk_1146.
  3-Sulfinylpyruvate <=> 3-Sulfino-L-alanine. 3-Sulfino-L-alanine + 2-Oxoglutarate <=> 3-Sulfinylpyruvate + L-Glutamate (R02619, EC 2.6.1.1). Catalysed by aspartate aminotransferase: Hmuk_1911, Hmuk_2821, Hmuk_2962.
  Mercaptopyruvate <=> L-Cysteine. L-Cysteine + 2-Oxoglutarate <=> Mercaptopyruvate + Glutamate (R00896, EC 2.6.1.1). Catalysed by aspartate aminotransferase: Hmuk_1911, Hmuk_2821, Hmuk_2962.
  Phosphoenolpyruvate <=> Pyruvate. Nucleoside triphosphate + Pyruvate <=> NDP + Phosphoenolpyruvate (R02320, EC 2.7.1.40). Catalysed by pyruvate kinase: Hmuk_2510.
  Phosphoenolpyruvate <=> Enolpyruvoyl-2-diphospho-5'-guanosine. Phosphoenolpyruvate + GTP <=> Enolpyruvoyl-2-diphospho-5'-guanosine + Diphosphate (R12646, EC 2.7.7.105). Catalysed by 2-phospho-L-lactate/phosphoenolpyruvate guanylyltransferase: Hmuk_1414.
  Enolpyruvoyl-2-diphospho-5'-guanosine <=> Dehydro coenzyme F420-0. Enolpyruvoyl-2-diphospho-5'-guanosine + 7,8-Didemethyl-8-hydroxy-5-deazariboflavin <=> GMP + Dehydro coenzyme F420-0 (R12648, EC 2.7.8.28). Catalysed by LPPG:FO 2-phospho-L-lactate transferase: Hmuk_2581.
  Oxaloacetate <=> L-Aspartate. L-Aspartate + H2O + Oxygen <=> Oxaloacetate + Ammonia + Hydrogen peroxide (R00357, EC 1.4.3.16). Catalysed by L-aspartate oxidase: Hmuk_1496.
  L-Threonine O-3-phosphate <=> D-1-Aminopropan-2-ol O-phosphate. L-Threonine O-3-phosphate <=> D-1-Aminopropan-2-ol O-phosphate + CO2 (R06530, EC 4.1.1.81). Catalysed by threonine-phosphate decarboxylase: Hmuk_0141.
  2-Oxoglutarate <=> Succinyl-CoA. 2-Oxoglutarate + CoA + NAD+ <=> Succinyl-CoA + CO2 + NADH + H+ (R08549, EC 1.2.1.105). Catalysed by dihydrolipoyl dehydrogenase: Hmuk_0985.
  D-Glutamate <=> D-Glutamine. D-Glutamine + H2O <=> D-Glutamate + Ammonia (R01579, EC 3.5.1.2). Catalysed by phosphoribosylformylglycinamidine synthase subunit PurQ / glutaminase: Hmuk_1426.
  trans,trans-Farnesyl diphosphate <=> Squalene. 2 trans,trans-Farnesyl diphosphate + NADPH + H+ <=> Squalene + 2 Diphosphate + NADP+ (R06223, EC 2.5.1.21). Catalysed by farnesyl-diphosphate farnesyltransferase: Hmuk_0902.
  5'-Methylthioadenosine <=> 5'-S-Methyl-5'-thioinosine. 5'-Methylthioadenosine + H2O <=> 5'-S-Methyl-5'-thioinosine + Ammonia (R09660, EC 3.5.4.31). Catalysed by 5-methylthioadenosine/S-adenosylhomocysteine deaminase: Hmuk_0754, Hmuk_2080.
  2-Hydroxy-2,4-pentadienoate <=> 2-Hydroxy-6-oxonona-2,4-diene-1,9-dioate. 2-Hydroxy-2,4-pentadienoate + Succinate <=> 2-Hydroxy-6-oxonona-2,4-diene-1,9-dioate + H2O (R02603, EC 3.7.1.14). Catalysed by 2-hydroxy-6-oxonona-2,4-dienedioate hydrolase: Hmuk_0986.
  2-Methylpropanoyl-CoA <=> 2-Methylprop-2-enoyl-CoA. 2-Methylpropanoyl-CoA + Acceptor <=> 2-Methylprop-2-enoyl-CoA + Reduced acceptor (R02661, EC 1.3.8.7). Catalysed by acyl-CoA dehydrogenase: Hmuk_2068.
  (S)-3-Hydroxyisobutyrate <=> (S)-Methylmalonate semialdehyde. (S)-3-Hydroxyisobutyrate + NAD+ <=> (S)-Methylmalonate semialdehyde + NADH + H+ (R05066, EC 1.1.1.31). Catalysed by 3-hydroxyisobutyrate dehydrogenase: Hmuk_2760.
  (S)-Methylmalonate semialdehyde <=> Propanoyl-CoA. (S)-Methylmalonate semialdehyde + CoA + NAD+ <=> Propanoyl-CoA + CO2 + NADH + H+ (R00935, EC 1.2.1.27). Catalysed by malonate-semialdehyde dehydrogenase (acetylating) / methylmalonate-semialdehyde dehydrogenase: Hmuk_0324.
  (S)-Methylmalonate semialdehyde <=> Methylmalonate. (S)-Methylmalonate semialdehyde + NAD+ + H2O <=> Methylmalonate + NADH + H+ (R03869, EC 1.2.1.3). Catalysed by aldehyde dehydrogenase (NAD+): Hmuk_2343.
  L-Phenylalanine <=> 2-Phenylacetamide. L-Phenylalanine + Oxygen <=> 2-Phenylacetamide + CO2 (R00698, EC 1.11.1.21). Catalysed by catalase-peroxidase: Hmuk_0741.
  4-Coumaryl alcohol <=> p-Hydroxyphenyl lignin (R04007, EC 1.11.1.21). Catalysed by catalase-peroxidase: Hmuk_0741.
  Coniferyl alcohol <=> Guaiacyl lignin (R02596, EC 1.11.1.21). Catalysed by catalase-peroxidase: Hmuk_0741.
  Sinapyl alcohol <=> Syringyl lignin (R03919, EC 1.11.1.21). Catalysed by catalase-peroxidase: Hmuk_0741.
  Itaconate <=> Itaconyl-CoA. ATP + Itaconate + CoA <=> ADP + Orthophosphate + Itaconyl-CoA (R02404, EC 6.2.1.5). Catalysed by succinyl-CoA synthetase alpha subunit: Hmuk_2713; succinyl-CoA synthetase beta subunit: Hmuk_2714.
  Glycerone phosphate <=> Methylglyoxal. Glycerone phosphate <=> Methylglyoxal + Orthophosphate (R01016, EC 4.2.3.3). Catalysed by methylglyoxal synthase: Hmuk_0594.
  6-Deoxy-5-ketofructose 1-phosphate <=> 2-Amino-3,7-dideoxy-D-threo-hept-6-ulosonic acid. L-Aspartate 4-semialdehyde + 6-Deoxy-5-ketofructose 1-phosphate <=> 2-Amino-3,7-dideoxy-D-threo-hept-6-ulosonic acid + Hydroxypyruvaldehyde phosphate (R08568, EC 2.2.1.10). Catalysed by fructose-bisphosphate aldolase / 2-amino-3,7-dideoxy-D-threo-hept-6-ulosonate synthase: Hmuk_3036.
  2-Amino-3,7-dideoxy-D-threo-hept-6-ulosonic acid <=> 3-Dehydroquinate. 2-Amino-3,7-dideoxy-D-threo-hept-6-ulosonic acid + H2O + NAD+ <=> 3-Dehydroquinate + Ammonia + NADH + H+ (R08569, EC 1.4.1.24). Catalysed by 3-dehydroquinate synthase II: Hmuk_3035.
  GDP <=> GTP. GTP + Pyruvate <=> GDP + Phosphoenolpyruvate (R00430, EC 2.7.1.40). Catalysed by pyruvate kinase: Hmuk_2510.
  GTP <=> 3',5'-Cyclic GMP. GTP <=> 3',5'-Cyclic GMP + Diphosphate (R00434, EC 4.6.1.1). Catalysed by adenylate cyclase, class 2: Hmuk_2305.
  3',5'-Cyclic GMP <=> GMP. 3',5'-Cyclic GMP + H2O <=> GMP (R01234, EC 3.1.4.17). Catalysed by 3',5'-cyclic-nucleotide phosphodiesterase: Hmuk_0225.
  Xanthosine 5'-phosphate <=> Xanthosine. Xanthosine 5'-phosphate + H2O <=> Xanthosine + Orthophosphate (R02719, EC 3.1.3.5). Catalysed by 5'/3'-nucleotidase: Hmuk_2355.
  dGTP <=> dGMP. dGTP + H2O <=> dGMP + Diphosphate (R01855, EC 3.6.1.-). Catalysed by XTP/dITP diphosphohydrolase: Hmuk_1176.
  Deoxyguanosine <=> dGMP. dGMP + H2O <=> Deoxyguanosine + Orthophosphate (R01968, EC 3.1.3.5). Catalysed by 5'/3'-nucleotidase: Hmuk_2355.
  GTP <=> 2-Amino-5-formylamino-6-(5-phospho-D-ribosylamino)pyrimidin-4(3H)-one. GTP + 3 H2O <=> 2-Amino-5-formylamino-6-(5-phospho-D-ribosylamino)pyrimidin-4(3H)-one + 2 Orthophosphate (R07306, EC 3.5.4.29). Catalysed by GTP cyclohydrolase IIa: Hmuk_2633.
  GTP <=> 7,8-Dihydroneopterin 2',3'-cyclic phosphate. GTP + H2O <=> 7,8-Dihydroneopterin 2',3'-cyclic phosphate + Formate + Diphosphate (R10348, EC 3.5.4.39). Catalysed by GTP cyclohydrolase IV: Hmuk_1583.
  Dihydrofolate <=> Folate. Dihydrofolate + NAD+ <=> Folate + NADH + H+ (R02235, EC 1.5.1.3). Catalysed by dihydrofolate reductase: Hmuk_1491, Hmuk_3007.
  Folate <=> Tetrahydrofolate. Tetrahydrofolate + 2 NAD+ <=> Folate + 2 NADH + 2 H+ (R00937, EC 1.5.1.3). Catalysed by dihydrofolate reductase: Hmuk_1491, Hmuk_3007.
  Tetrahydrofolate <=> 10-Formyltetrahydrofolate. 10-Formyltetrahydrofolate + H2O <=> Formate + Tetrahydrofolate (R00944, EC 3.5.1.10). Catalysed by formyltetrahydrofolate deformylase: Hmuk_1421.
  Folinic acid <=> 5,10-Methenyltetrahydrofolate. ATP + Folinic acid + H+ <=> ADP + Orthophosphate + 5,10-Methenyltetrahydrofolate (R02301, EC 6.3.3.2). Catalysed by 5-formyltetrahydrofolate cyclo-ligase: Hmuk_1673.
  Tetrahydrofolate <=> 5,10-Methenyltetrahydrofolate. 5'-Phosphoribosylglycinamide + 5,10-Methenyltetrahydrofolate + H2O <=> 5'-Phosphoribosyl-N-formylglycinamide + Tetrahydrofolate (R04326, EC 2.1.2.2). Catalysed by phosphoribosylglycinamide/phosphoribosylaminoimidazolecarboxamide formyltransferase: Hmuk_3155.
  Folate <=> Tetrahydrofolate. Tetrahydrofolate + 2 NADP+ <=> Folate + 2 NADPH + 2 H+ (R00940, EC 1.5.1.3). Catalysed by dihydrofolate reductase: Hmuk_1491, Hmuk_3007.
  Dihydrofolate <=> Folate. Dihydrofolate + NADP+ <=> Folate + NADPH + H+ (R02236, EC 1.5.1.3). Catalysed by dihydrofolate reductase: Hmuk_1491, Hmuk_3007.
  L-Methionine <=> Methanethiol. O-Acetyl-L-homoserine + Methanethiol <=> L-Methionine + Acetate (R00651, EC 2.5.1.49). Catalysed by O-acetylhomoserine (thiol)-lyase: Hmuk_0819, Hmuk_1096.
  Thiosulfate <=> Sulfite. Thiosulfate + Cyanide ion <=> Sulfite + Thiocyanate (R01931, EC 2.8.1.1). Catalysed by thiosulfate/3-mercaptopyruvate sulfurtransferase: Hmuk_1145, Hmuk_1146.
  Adenylyl sulfate <=> P1,P4-Bis(5'-adenosyl)tetraphosphate. Adenylyl sulfate + ATP <=> Sulfate + P1,P4-Bis(5'-adenosyl)tetraphosphate (R01618, EC 2.7.7.53). Catalysed by ATP adenylyltransferase: Hmuk_1511.
  AMP <=> Adenine. AMP + Diphosphate <=> Adenine + 5-Phospho-alpha-D-ribose 1-diphosphate (R00190, EC 2.4.2.7). Catalysed by adenine phosphoribosyltransferase: Hmuk_2871.
  P1,P4-Bis(5'-adenosyl)tetraphosphate <=> ADP. ADP + ATP <=> Orthophosphate + P1,P4-Bis(5'-adenosyl)tetraphosphate (R00126, EC 2.7.7.53). Catalysed by ATP adenylyltransferase: Hmuk_1511.
  ATP <=> 3',5'-Cyclic AMP. ATP <=> 3',5'-Cyclic AMP + Diphosphate (R00089, EC 4.6.1.1). Catalysed by adenylate cyclase, class 2: Hmuk_2305.
  3',5'-Cyclic AMP <=> AMP. 3',5'-Cyclic AMP + H2O <=> AMP (R00191, EC 3.1.4.17, 3.1.4.53). Catalysed by 3',5'-cyclic-AMP phosphodiesterase: Hmuk_0118; 3',5'-cyclic-nucleotide phosphodiesterase: Hmuk_0225.
  dATP <=> dADP. dATP + Pyruvate <=> dADP + Phosphoenolpyruvate (R01138, EC 2.7.1.40). Catalysed by pyruvate kinase: Hmuk_2510.
  dADP <=> dAMP. ATP + dAMP <=> ADP + dADP (R01547, EC 2.7.4.3). Catalysed by adenylate kinase: Hmuk_1736; adenylate kinase: Hmuk_2374.
  dAMP <=> Deoxyadenosine. dAMP + H2O <=> Deoxyadenosine + Orthophosphate (R02088, EC 3.1.3.5). Catalysed by 5'/3'-nucleotidase: Hmuk_2355.
  Sulfite <=> Sulfate. Sulfite + Quinone + H2O <=> Sulfate + Hydroquinone (R11487, EC 1.8.5.6). Catalysed by sulfite dehydrogenase (quinone) subunit SoeA: Hmuk_1560.
  Dimethyl sulfide <=> Dimethyl sulfoxide. Dimethyl sulfide + Menaquinone + H2O <=> Dimethyl sulfoxide + Menaquinol (R09501, EC 1.8.5.3). Catalysed by dimethyl sulfoxide reductase iron-sulfur subunit: Hmuk_3263; dimethyl sulfoxide reductase membrane subunit: Hmuk_3262; anaerobic dimethyl sulfoxide reductase subunit A: Hmuk_3264.
  Cob(I)yrinate a,c diamide <=> Adenosyl cobyrinate a,c diamide. Cob(I)yrinate a,c diamide + ATP <=> Adenosyl cobyrinate a,c diamide + Triphosphate (R05220, EC 2.5.1.17). Catalysed by cob(I)alamin adenosyltransferase: Hmuk_1904; cob(I)alamin adenosyltransferase: Hmuk_0139.
  1-(5'-Phosphoribosyl)-5-amino-4-imidazolecarboxamide <=> 5-Amino-4-imidazolecarboxyamide. 1-(5'-Phosphoribosyl)-5-amino-4-imidazolecarboxamide + Diphosphate <=> 5-Amino-4-imidazolecarboxyamide + 5-Phospho-alpha-D-ribose 1-diphosphate (R04378, EC 2.4.2.7). Catalysed by adenine phosphoribosyltransferase: Hmuk_2871.
  2-Oxobutanoate <=> Propanoyl-CoA. 2 Oxidized ferredoxin + 2-Oxobutanoate + CoA <=> 2 Reduced ferredoxin + Propanoyl-CoA + CO2 + 2 H+ (R01199, EC 1.2.7.1). Catalysed by pyruvate ferredoxin oxidoreductase alpha subunit: Hmuk_2160; pyruvate ferredoxin oxidoreductase beta subunit: Hmuk_2161.
  D-Fructose <=> D-Fructose 1-phosphate. ATP + D-Fructose <=> ADP + D-Fructose 1-phosphate (R00866, EC 2.7.1.3). Catalysed by ketohexokinase: Hmuk_2662.
  D-Fructose 1-phosphate <=> Glycerone phosphate. D-Fructose 1-phosphate <=> Glycerone phosphate + D-Glyceraldehyde (R02568, EC 4.1.2.13). Catalysed by fructose-bisphosphate aldolase, class I: Hmuk_2663, Hmuk_2911; fructose-bisphosphate aldolase / 2-amino-3,7-dideoxy-D-threo-hept-6-ulosonate synthase: Hmuk_3036.
  D-Fructose 1-phosphate <=> D-Fructose 1,6-bisphosphate. ATP + D-Fructose 1-phosphate <=> ADP + D-Fructose 1,6-bisphosphate (R13203, EC 2.7.1.56). Catalysed by 1-phosphofructokinase: Hmuk_2661.
  beta-D-Glucose <=> beta-D-Glucose 6-phosphate. ATP + beta-D-Glucose <=> ADP + beta-D-Glucose 6-phosphate (R01600, EC 2.7.1.2). Catalysed by glucokinase: Hmuk_2058, Hmuk_2511.
  alpha-D-Glucose <=> Dextrin. Dextrin + H2O <=> D-Glucose + Dextrin (R01791, EC 3.2.1.10). Catalysed by oligo-1,6-glucosidase: Hmuk_0051, Hmuk_0052, Hmuk_2260.
  CMP <=> Cytidine. CMP + H2O <=> Cytidine + Orthophosphate (R00511, EC 3.1.3.5, 3.1.3.-). Catalysed by 5'/3'-nucleotidase: Hmuk_2355; pyrimidine 5'-nucleotidase: Hmuk_3026.
  Cytidine <=> Uridine. Cytidine + H2O <=> Uridine + Ammonia (R01878, EC 3.5.4.5). Catalysed by cytidine deaminase: Hmuk_2739.
  CMP <=> Cytidine. ATP + Cytidine <=> ADP + CMP (R00513, EC 2.7.1.48). Catalysed by uridine kinase: Hmuk_1330.
  CMP <=> Cytidine. UTP + Cytidine <=> UDP + CMP (R00516). Catalysed by uridine kinase: Hmuk_1330.
  CMP <=> Cytidine. GTP + Cytidine <=> GDP + CMP (R00517, EC 2.7.1.48). Catalysed by uridine kinase: Hmuk_1330.
  CMP <=> Cytidine. dATP + Cytidine <=> dADP + CMP (R01548). Catalysed by uridine kinase: Hmuk_1330.
  CMP <=> Cytidine. dGTP + Cytidine <=> dGDP + CMP (R02091). Catalysed by uridine kinase: Hmuk_1330.
  CMP <=> Cytidine. dCTP + Cytidine <=> dCDP + CMP (R02371). Catalysed by uridine kinase: Hmuk_1330.
  CMP <=> Cytidine. dUTP + Cytidine <=> dUDP + CMP (R02372). Catalysed by uridine kinase: Hmuk_1330.
  CDP <=> CMP. ATP + CMP <=> ADP + CDP (R00512, EC 2.7.4.25). Catalysed by CMP/dCMP kinase: Hmuk_1734.
  dCTP <=> dUTP. dCTP + H2O <=> dUTP + Ammonia (R02325, EC 3.5.4.13). Catalysed by dCTP deaminase: Hmuk_0021.
  dUDP <=> dUMP. ATP + dUMP <=> ADP + dUDP (R02098, EC 2.7.4.9). Catalysed by dTMP kinase: Hmuk_1411.
  L-Serine <=> 5,10-Methylenetetrahydromethanopterin. L-Serine + 5,6,7,8-Tetrahydromethanopterin <=> 5,10-Methylenetetrahydromethanopterin + Glycine + H2O (R09099, EC 2.1.2.1). Catalysed by glycine hydroxymethyltransferase: Hmuk_2216, Hmuk_2892.
  Chitin <=> N-Acetyl-D-glucosamine. Chitin + H2O <=> N-Acetyl-D-glucosamine + Chitin (R01206, EC 3.2.1.14). Catalysed by chitinase: Hmuk_2922, Hmuk_2923, Hmuk_3148; bifunctional chitinase/lysozyme: Hmuk_1493.
  Chitin <=> Chitobiose. Chitin + H2O <=> Chitobiose + Chitin (R02334, EC 3.2.1.14). Catalysed by chitinase: Hmuk_2922, Hmuk_2923, Hmuk_3148; bifunctional chitinase/lysozyme: Hmuk_1493.
  Chitobiose <=> N-Acetyl-D-glucosamine. Chitobiose + H2O <=> 2 N-Acetyl-D-glucosamine (R00022, EC 3.2.1.52). Catalysed by beta-N-acetylhexosaminidase: Hmuk_3174; hexosaminidase: Hmuk_1505.
  Protoporphyrin <=> Magnesium protoporphyrin. ATP + Protoporphyrin + Magnesium cation + H2O <=> ADP + Orthophosphate + Magnesium protoporphyrin + 2 H+ (R03877, EC 6.6.1.1). Catalysed by magnesium chelatase subunit D: Hmuk_1860.
  Heme <=> Heme O. Heme + H2O + trans,trans-Farnesyl diphosphate <=> Heme O + Diphosphate (R07411, EC 2.5.1.141). Catalysed by heme o synthase: Hmuk_2798.
  Heme O <=> Heme A. Heme O + H2O + 2 Acceptor <=> Heme A + 2 Reduced acceptor (R07412, EC 1.17.99.9). Catalysed by heme a synthase: Hmuk_1756.
  Hydroxyproline <=> L-1-Pyrroline-3-hydroxy-5-carboxylate. Hydroxyproline + NAD+ <=> L-1-Pyrroline-3-hydroxy-5-carboxylate + NADH + H+ (R03291, EC 1.5.1.2). Catalysed by pyrroline-5-carboxylate reductase: Hmuk_3392.
  Hydroxyproline <=> L-1-Pyrroline-3-hydroxy-5-carboxylate. Hydroxyproline + NADP+ <=> L-1-Pyrroline-3-hydroxy-5-carboxylate + NADPH + H+ (R03293, EC 1.5.1.2). Catalysed by pyrroline-5-carboxylate reductase: Hmuk_3392.
  alpha-D-Ribose 1-phosphate <=> D-Ribose 5-phosphate (R01057, EC 5.4.2.2, 5.4.2.7). Catalysed by phosphomannomutase / phosphoglucomutase: Hmuk_0852; phosphopentomutase: Hmuk_2740.
  UMP <=> Uridine. UMP + H2O <=> Uridine + Orthophosphate (R00963, EC 3.1.3.5, 3.1.3.-). Catalysed by 5'/3'-nucleotidase: Hmuk_2355; pyrimidine 5'-nucleotidase: Hmuk_3026.
  UMP <=> Uracil. UMP + Diphosphate <=> Uracil + 5-Phospho-alpha-D-ribose 1-diphosphate (R00966, EC 2.4.2.9). Catalysed by uracil phosphoribosyltransferase: Hmuk_0877.
  UMP <=> Uridine. UTP + Uridine <=> UDP + UMP (R00967). Catalysed by uridine kinase: Hmuk_1330.
  UMP <=> Uridine. GTP + Uridine <=> GDP + UMP (R00968, EC 2.7.1.48). Catalysed by uridine kinase: Hmuk_1330.
  UMP <=> Uridine. ITP + Uridine <=> IDP + UMP (R00970). Catalysed by uridine kinase: Hmuk_1330.
  UMP <=> Uridine. dGTP + Uridine <=> dGDP + UMP (R01880). Catalysed by uridine kinase: Hmuk_1330.
  UMP <=> Uridine. dTTP + Uridine <=> dTDP + UMP (R02097). Catalysed by uridine kinase: Hmuk_1330.
  UMP <=> Uridine. dCTP + Uridine <=> dCDP + UMP (R02327). Catalysed by uridine kinase: Hmuk_1330.
  UMP <=> Uridine. dUTP + Uridine <=> dUDP + UMP (R02332). Catalysed by uridine kinase: Hmuk_1330.

The pathway described above: Metabolic pathways - Halomicrobium mukohataei
KEGG pathway hmu01100
